Organism: Homo sapiens
Category: Metabolic

Reactions and transport
1. NADH + Dihydroxyacetone phosphate + Hydrogen Ion => NAD + Glycerol 3-phosphate; enzyme: Glycerol-3-phosphate dehydrogenase [NAD(+)], cytoplasmic (GPD1)
2. Anteisopentacosanoyl-CoA + Glycerol 3-phosphate => Coenzyme A + LPA(a-25:0/0:0); enzyme: Glycerol-3-phosphate acyltransferase 1, mitochondrial (GPAM)
3. LPA(a-25:0/0:0) + Isoheneicosanoyl-CoA => Coenzyme A + PA(a-25:0/i-21:0); enzyme: 1-acyl-sn-glycerol-3-phosphate acyltransferase alpha (AGPAT1)
4. PA(a-25:0/i-21:0) + Water => DG(a-25:0/i-21:0/0:0) + Phosphate; enzyme: Phosphatidate phosphatase LPIN1 (LPIN1)
5. DG(a-25:0/i-21:0/0:0) + Isodocosanoyl-CoA => Coenzyme A + TG(a-25:0/i-21:0/i-22:0); enzyme: Diacylglycerol O-acyltransferase 1 (DGAT1)

Linked pathways
Glycolysis via Dihydroxyacetone phosphate

Proteins
Glycerol-3-phosphate acyltransferase 1, mitochondrial (GPAM, Q9HCL2); Glycerol-3-phosphate dehydrogenase [NAD(+)], cytoplasmic (GPD1, P21695); 1-acyl-sn-glycerol-3-phosphate acyltransferase alpha (AGPAT1, Q99943); Diacylglycerol O-acyltransferase 1 (DGAT1, O75907); Phosphatidate phosphatase LPIN1 (LPIN1, Q14693)

Metabolites
Anteisopentacosanoyl-CoA; Coenzyme A; DG(a-25:0/i-21:0/0:0); Dihydroxyacetone phosphate; Glycerol 3-phosphate; Hydrogen Ion; Isodocosanoyl-CoA; Isoheneicosanoyl-CoA; LPA(a-25:0/0:0); NAD; NADH; PA(a-25:0/i-21:0); Phosphate; TG(a-25:0/i-21:0/i-22:0); Water

Summary
A triglyceride (TG, triacylglycerol, TAG, or triacylglyceride) is an ester derived from glycerol and three fatty acids. Triglycerides are the main constituents of body fat in humans and other animals, as well as vegetable fat. They are also present in the blood to enable the bidirectional transference of adipose fat and blood glucose from the liver, and are a major component of human skin oils. (Wikipedia) De novo biosynthesis of triglycerides is also known as the phosphatidic acid pathway, and it is mainly associated with the liver and adipose tissue. All membrane-localized enzymes are coloured dark green in the image. First, dihydroxyacetone phosphate (or glycerone phosphate) from glycolysis is used by the cytosolic enzyme glycerol-3-phosphate dehydrogenase [NAD(+)] to synthesize sn-glycerol 3-phosphate. Second, the mitochondrial outer membrane enzyme glycerol-3-phosphate acyltransferase esterifies an acyl-group to the sn-1 position of sn-glycerol 3-phosphate to form 1-acyl-sn-glycerol 3-phosphate (lysophosphatidic acid or LPA). The next three steps are localized to the endoplasmic reticulum membrane. The enzyme 1-acyl-sn-glycerol-3-phosphate acyltransferase converts LPA into phosphatidic acid (1,2-diacyl-sn-glycerol 3-phosphate) by esterifying an acyl-group to the sn-2 position of the glycerol backbone. Next, magnesium-dependent phosphatidate phosphatase catalyzes the conversion of phosphatidic acid into diacylglycerol. Last, the enzyme diacylglycerol O-acyltransferase synthesizes triacylglycerol from diacylglycerol and a fatty acyl-CoA.

References
PMID 18238778, PMID 21873652, PMID 16214399, PMID 8944226, PMID 24549054, PMID 7772607, PMID 14702039, PMID 17974005

Pathway: De Novo Triacylglycerol Biosynthesis TG(a-25:0/i-21:0/i-22:0) (SMP0039546, PW040450)